1316412.3 (emmamglass/Bacterial_Pathogens_GENRE_Database): Galactose metabolism
Organism: Streptococcus sp. HSISS3
22 reactions and 13 genes.
The model file names no subsystems; reactions are grouped by the subsystem or pathway that their identifiers have in BiGG, VMH, KEGG or MetaCyc, so a group may be only a fragment of its pathway.
Gene identifiers with a prefix, such as stj:SALIVA_1805, appear to be sequence matches in KEGG and can belong to other species.

1. Stachyose Fructohydrolase, EC 3.2.1.26
   Stachyose + H2O <=> Manninotriose + D-Fructose  (cytosol)
   Genes: stj:SALIVA_1805

2. Sucrose Alpha-Glucohydrolase, EC 3.2.1.10, 3.2.1.20, 3.2.1.26
   H2O + Sucrose <=> D-Fructose + ALPHA-D-GLUCOSE  (cytosol)
   Genes: stj:SALIVA_1805

3. Raffinose Fructohydrolase, EC 3.2.1.26
   Melitose + H2O <=> Melibiose + D-Fructose  (cytosol)
   Genes: stj:SALIVA_1805

4. Melibiose Galactohydrolase, EC 3.2.1.22
   H2O + Melibiose <=> alpha-D-Galactose + ALPHA-D-GLUCOSE  (cytosol)
   Genes: slu:KE3_0146

5. R06070, EC 3.2.1.-, 3.2.1.22
   H2O + Melitose <=> Sucrose + alpha-D-Galactose  (cytosol)
   Genes: slu:KE3_0146

6. R03634, EC 3.2.1.22
   H2O + Stachyose <=> Melitose + alpha-D-Galactose  (cytosol)
   Genes: slu:KE3_0146

7. Lactose galactohydrolase, EC 3.2.1.108
   beta-Lactose + H2O <=> beta D-Galactose + ALPHA-D-GLUCOSE  (cytosol)
   Genes: ssah:HSISS4_01237

8. Manninotriose Galactohydrolase, EC 3.2.1.22
   H2O + Manninotriose <=> Galactose + Melibiose  (cytosol)
   Genes: slu:KE3_0146

9. Galactosylglycerol Galactohydrolase, EC 3.2.1.22
   Galactosylglycerol + H2O <=> Glycerol + Galactose  (cytosol)
   Genes: slu:KE3_0146

10. Melibiitol Galactohydrolase, EC 3.2.1.22
   Melibiitol + H2O <=> Sorbitol + Galactose  (cytosol)
   Genes: slu:KE3_0146

11. Epimelibiose Galactohydrolase, EC 3.2.1.22
   Epimelibiose + H2O <=> D-Mannose + Galactose  (cytosol)
   Genes: slu:KE3_0146

12. 3-O-Alpha-D-Galactosyl-1D-Myo-Inositol Galactohydrolase, EC 3.2.1.22
   Galactinol + H2O <=> Galactose + L-Inositol  (cytosol)
   Genes: slu:KE3_0146

13. ATP:D-galactose 1-phosphotransferase, EC 2.7.1.6
   ATP + Galactose <=> ADP + H+ + D-Galactose 1-phosphate  (cytosol)
   Genes: stj:SALIVA_1404

14. UDPglucose:alpha-D-galactose-1-phosphate uridylyltransferase, EC 2.7.7.12
   D-Galactose 1-phosphate + UDP-glucose <=> UDP-galactose + Glucose-1-phosphate  (cytosol)
   Genes: vao:FA707_01720 or stj:SALIVA_1403

15. 4-epimerase, EC 5.1.3.2
   UDP-glucose <=> UDP-galactose  (cytosol)
   Genes: mtu:Rv0806c or dat:HRM2_29780 or stj:SALIVA_1402

16. UDP-D-galactopyranose furanomutase, EC 5.4.99.9
   UDP-galactose <=> UDP-D-galacto-1,4-furanose  (cytosol)
   Genes: seqi:A6J79_07885

17. CTP:D-Tagatose 6-phosphate 1-phosphotransferase, EC 2.7.1.11
   D-Tagatose 6-phosphate + CTP <=> H+ + CDP + D-Tagatose 1,6-biphosphate  (cytosol)
   Genes: ssr:SALIVB_1192

18. D-Tagatose 1,6-Bisphosphate D-Glyceraldehyde-3-Phosphate-Lyase (Glycerone-Phosphate-Forming), EC 4.1.2.40
   D-Tagatose 1,6-biphosphate <=> Glycerone-phosphate + Glyceraldehyde3-phosphate  (cytosol)
   Genes: sus:Acid_1436

19. ITP:D-Tagatose 6-phosphate 1-phosphotransferase, EC 2.7.1.11
   ITP + D-Tagatose 6-phosphate <=> H+ + IDP + D-Tagatose 1,6-biphosphate  (cytosol)
   Genes: ssr:SALIVB_1192

20. UTP:D-Tagatose 6-phosphate 1-phosphotransferase, EC 2.7.1.11
   UTP + D-Tagatose 6-phosphate <=> UDP + H+ + D-Tagatose 1,6-biphosphate  (cytosol)
   Genes: ssr:SALIVB_1192

21. ATP:D-tagatose-6-phosphate 1-phosphotransferase, EC 2.7.1.11, 2.7.1.144, 2.7.1.56
   ATP + D-Tagatose 6-phosphate <=> ADP + H+ + D-Tagatose 1,6-biphosphate  (cytosol)
   Genes: ssr:SALIVB_1192

22. Galactan Galactohydrolase, EC 3.2.1.145, 3.2.1.23
   H2O => beta D-Galactose  (cytosol)
   Genes: arh:AHiyo8_44430 or ssah:HSISS4_01237

Genes: stj:SALIVA_1805, vao:FA707_01720, stj:SALIVA_1403, sus:Acid_1436, ssr:SALIVB_1192, arh:AHiyo8_44430, ssah:HSISS4_01237, slu:KE3_0146, mtu:Rv0806c, dat:HRM2_29780, stj:SALIVA_1402, stj:SALIVA_1404, seqi:A6J79_07885